iCN718 strain model 470.2668: Aminosugars metabolism
Organism: Acinetobacter baumannii strain 470.2668
9 reactions and 7 genes.

reaction | equation | compartment | EC | gene rule | PMID
Glutamine-fructose-6-phosphate transaminase | D-Fructose 6-phosphate + L-Glutamine => D-Glucosamine 6-phosphate + L-Glutamate | cytosol | 2.6.1.16 | ABAYE0089 | -
Phosphoglucosamine mutase | D-Glucosamine 1-phosphate <=> D-Glucosamine 6-phosphate | cytosol | 5.4.2.10 | ABAYE0167 | -
Glucosamine-1-phosphate N-acetyltransferase | Acetyl-CoA + D-Glucosamine 1-phosphate => N-Acetyl-D-glucosamine 1-phosphate + CoA + H+ | cytosol | 2.3.1.157, 2.3.1.4 | ABAYE0090 | -
UDP-N-acetylglucosamine diphosphorylase | N-Acetyl-D-glucosamine 1-phosphate + H+ + UTP C9H11N2O15P3 <=> Diphosphate + UDP-N-acetyl-D-glucosamine | cytosol | 2.7.7.23 | ABAYE0090 | -
UDP-N-acetyl-D-glucosamine 2-epimerase (Hydrolysis) | H2O + UDP-N-acetyl-D-glucosamine <=> N-Acetyl-D-mannosamine + H+ + UDP C9H11N2O12P2 | cytosol | 3.2.1.183, 5.1.3.14, 5.1.3.7 | ABAYE0969 | -
UDP-N-acetylglucosamine 2-epimerase | UDP-N-acetyl-D-glucosamine <=> UDP-N-acetyl-D-mannosamine | cytosol | 5.1.3.14 | ABAYE0969 | -
UDP-N-acetylglucosamine 1-carboxyvinyltransferase | Phosphoenolpyruvate + UDP-N-acetyl-D-glucosamine => Phosphate + UDP-N-acetyl-3-O-(1-carboxyvinyl)-D-glucosamine | cytosol | 2.5.1.7 | ABAYE3133 | -
UDP-N-acetylenolpyruvoylglucosamine reductase | H+ + NADPH + UDP-N-acetyl-3-O-(1-carboxyvinyl)-D-glucosamine => NADP+ + UDP-N-acetylmuramate | cytosol | 1.3.1.98 | ABAYE1526 | -
Beta-N-acetylhexosaminidase, cytosol | N,N'-diacetylchitobiose + H2O => 2 N-Acetyl-D-glucosamine | cytosol | 3.2.1.52 | ABAYE3272 | -